Reactions with no subsystem in Sulfuricurvum kujiense DSM 16994 (part 2 of 2)
Subsystem of KBase model GCF_000183725.1, a genome-scale metabolic model of Sulfuricurvum kujiense DSM 16994. It holds 208 reactions and 160 genes.

reaction | equation | compartment | EC | gene rule | PMID
rxn05401_c0: 13-methyl-3-oxo-tetra-decanoyl-ACP:NADP+ oxidoreductase | NADPH + H+ + 13-methyl-3-oxo-tetra-decanoyl-ACP <-> NADP + 13-methyl-3-hydroxy-tetra-decanoyl-ACP | cytosol | 1.1.1.0 | SULKU_RS04715 and SULKU_RS01860 and SULKU_RS00765 | -
rxn05402_c0: 13-methyl-3-hydroxy-tetra-decanoyl-ACP hydro-lyase | 13-methyl-3-hydroxy-tetra-decanoyl-ACP -> H2O + 13-methyl-trans-tetra-dec-2-enoyl-ACP | cytosol | 4.2.1.0 | - | -
rxn05443_c0: 13-methyl-trans-tetra-dec-2-enoyl-ACP:NAD+ oxidoreductase (A-specific) | NADH + H+ + 13-methyl-trans-tetra-dec-2-enoyl-ACP -> NAD + 13-methyl-tetra-decanoyl-ACP | cytosol | 1.3.1.0 | SULKU_RS01485 | -
rxn05404_c0: 13-methyl-tetra-decanoyl-ACP:malonyl-[acyl-carrier-protein] C-acyltransferase (decarboxylating) | Malonyl-acyl-carrierprotein- + 13-methyl-tetra-decanoyl-ACP -> CO2 + ACP + 15-methyl-3-oxo-hexa-decanoyl-ACP | cytosol | 2.3.1.0 | SULKU_RS01870 and SULKU_RS10885 | -
rxn05405_c0: 15-methyl-3-oxo-hexa-decanoyl-ACP:NADP+ oxidoreductase | NADPH + H+ + 15-methyl-3-oxo-hexa-decanoyl-ACP <-> NADP + 15-methyl-3-hydroxy-hexa-decanoyl-ACP | cytosol | 1.1.1.0 | SULKU_RS04715 and SULKU_RS01860 and SULKU_RS00765 | -
rxn05406_c0: 15-methyl-3-hydroxy-hexa-decanoyl-ACP hydro-lyase | 15-methyl-3-hydroxy-hexa-decanoyl-ACP -> H2O + 15-methyl-trans-hexa-dec-2-enoyl-ACP | cytosol | 4.2.1.0 | - | -
rxn05444_c0: 15-methyl-trans-hexa-dec-2-enoyl-ACP:NAD+ oxidoreductase (A-specific) | NADH + H+ + 15-methyl-trans-hexa-dec-2-enoyl-ACP -> NAD + 15-methyl-hexa-decanoyl-ACP | cytosol | 1.3.1.0 | SULKU_RS01485 | -
rxn05410_c0: 4-methyl-3-oxo-pentanoyl-ACP:NADP+ oxidoreductase | NADPH + H+ + 4-methyl-3-oxo-pentanoyl-ACP <-> NADP + 4-methyl-3-hydroxy-pentanoyl-ACP | cytosol | 1.1.1.0 | SULKU_RS04715 and SULKU_RS00765 and SULKU_RS01860 | -
rxn05360_c0: 4-methyl-3-oxo-hexanoyl-ACP:NADP+ oxidoreductase | NADPH + H+ + 4-methyl-3-oxo-hexanoyl-ACP <-> NADP + 4-methyl-3-hydroxy-hexanoyl-ACP | cytosol | 1.1.1.0 | SULKU_RS04715 and SULKU_RS01860 and SULKU_RS00765 | -
rxn05361_c0: 4-methyl-3-hydroxy-hexanoyl-ACP hydro-lyase | 4-methyl-3-hydroxy-hexanoyl-ACP -> H2O + 4-methyl-trans-hex-2-enoyl-ACP | cytosol | 4.2.1.0 | - | -
rxn05433_c0: 4-methyl-trans-hex-2-enoyl-ACP:NAD+ oxidoreductase (A-specific) | NADH + H+ + 4-methyl-trans-hex-2-enoyl-ACP -> NAD + 4-methyl-hexanoyl-ACP | cytosol | 1.3.1.0 | SULKU_RS01485 | -
rxn05363_c0: 4-methyl-hexanoyl-ACP:malonyl-[acyl-carrier-protein] C-acyltransferase (decarboxylating) | Malonyl-acyl-carrierprotein- + 4-methyl-hexanoyl-ACP -> CO2 + ACP + 6-methyl-3-oxo-octanoyl-ACP | cytosol | 2.3.1.0 | SULKU_RS01870 and SULKU_RS10885 | -
rxn05364_c0: 6-methyl-3-oxo-octanoyl-ACP:NADP+ oxidoreductase | NADPH + H+ + 6-methyl-3-oxo-octanoyl-ACP <-> NADP + 6-methyl-3-hydroxy-octanoyl-ACP | cytosol | 1.1.1.0 | SULKU_RS04715 and SULKU_RS01860 and SULKU_RS00765 | -
rxn05365_c0: 6-methyl-3-hydroxy-octanoyl-ACP hydro-lyase | 6-methyl-3-hydroxy-octanoyl-ACP -> H2O + 6-methyl-trans-oct-2-enoyl-ACP | cytosol | 4.2.1.0 | - | -
rxn05434_c0: 6-methyl-trans-oct-2-enoyl-ACP:NAD+ oxidoreductase (A-specific) | NADH + H+ + 6-methyl-trans-oct-2-enoyl-ACP -> NAD + 6-methyl-octanoyl-ACP | cytosol | 1.3.1.0 | SULKU_RS01485 | -
rxn05367_c0: 6-methyl-octanoyl-ACP:malonyl-[acyl-carrier-protein] C-acyltransferase (decarboxylating) | Malonyl-acyl-carrierprotein- + 6-methyl-octanoyl-ACP -> CO2 + ACP + 8-methyl-3-oxo-decanoyl-ACP | cytosol | 2.3.1.0 | SULKU_RS01870 and SULKU_RS10885 | -
rxn05368_c0: 8-methyl-3-oxo-decanoyl-ACP:NADP+ oxidoreductase | NADPH + H+ + 8-methyl-3-oxo-decanoyl-ACP <-> NADP + 8-methyl-3-hydroxy-decanoyl-ACP | cytosol | 1.1.1.0 | SULKU_RS04715 and SULKU_RS00765 and SULKU_RS01860 | -
rxn05369_c0: 8-methyl-3-hydroxy-decanoyl-ACP hydro-lyase | 8-methyl-3-hydroxy-decanoyl-ACP -> H2O + 8-methyl-trans-dec-2-enoyl-ACP | cytosol | 4.2.1.0 | - | -
rxn05435_c0: 8-methyl-trans-dec-2-enoyl-ACP:NAD+ oxidoreductase (A-specific) | NADH + H+ + 8-methyl-trans-dec-2-enoyl-ACP -> NAD + 8-methyl-decanoyl-ACP | cytosol | 1.3.1.0 | SULKU_RS01485 | -
rxn05371_c0: 8-methyl-decanoyl-ACP:malonyl-[acyl-carrier-protein] C-acyltransferase (decarboxylating) | Malonyl-acyl-carrierprotein- + 8-methyl-decanoyl-ACP -> CO2 + ACP + 10-methyl-3-oxo-dodecanoyl-ACP | cytosol | 2.3.1.0 | SULKU_RS01870 and SULKU_RS10885 | -
rxn05372_c0: 10-methyl-3-oxo-dodecanoyl-ACP:NADP+ oxidoreductase | NADPH + H+ + 10-methyl-3-oxo-dodecanoyl-ACP <-> NADP + 10-methyl-3-hydroxy-dodecanoyl-ACP | cytosol | 1.1.1.0 | SULKU_RS04715 and SULKU_RS01860 and SULKU_RS00765 | -
rxn05373_c0: 10-methyl-3-hydroxy-dodecanoyl-ACP hydro-lyase | 10-methyl-3-hydroxy-dodecanoyl-ACP -> H2O + 10-methyl-trans-dodec-2-enoyl-ACP | cytosol | 4.2.1.0 | - | -
rxn05436_c0: 10-methyl-trans-dodec-2-enoyl-ACP:NAD+ oxidoreductase (A-specific) | NADH + H+ + 10-methyl-trans-dodec-2-enoyl-ACP -> NAD + 10-methyl-dodecanoyl-ACP | cytosol | 1.3.1.0 | SULKU_RS01485 | -
rxn05375_c0: 10-methyl-dodecanoyl-ACP:malonyl-[acyl-carrier-protein] C-acyltransferase (decarboxylating) | Malonyl-acyl-carrierprotein- + 10-methyl-dodecanoyl-ACP -> CO2 + ACP + 12-methyl-3-oxo-tetra-decanoyl-ACP | cytosol | 2.3.1.0 | SULKU_RS01870 and SULKU_RS10885 | -
rxn05376_c0: 12-methyl-3-oxo-tetra-decanoyl-ACP:NADP+ oxidoreductase | NADPH + H+ + 12-methyl-3-oxo-tetra-decanoyl-ACP <-> NADP + 12-methyl-3-hydroxy-tetra-decanoyl-ACP | cytosol | 1.1.1.0 | SULKU_RS04715 and SULKU_RS00765 and SULKU_RS01860 | -
rxn05377_c0: 12-methyl-3-hydroxy-tetra-decanoyl-ACP hydro-lyase | 12-methyl-3-hydroxy-tetra-decanoyl-ACP -> H2O + 12-methyl-trans-tetra-dec-2-enoyl-ACP | cytosol | 4.2.1.0 | - | -
rxn05437_c0: 12-methyl-trans-tetra-dec-2-enoyl-ACP:NAD+ oxidoreductase (A-specific) | NADH + H+ + 12-methyl-trans-tetra-dec-2-enoyl-ACP -> NAD + 12-methyl-tetra-decanoyl-ACP | cytosol | 1.3.1.0 | SULKU_RS01485 | -
rxn05379_c0: 12-methyl-tetra-decanoyl-ACP:malonyl-[acyl-carrier-protein] C-acyltransferase (decarboxylating) | Malonyl-acyl-carrierprotein- + 12-methyl-tetra-decanoyl-ACP -> CO2 + ACP + 14-methyl-3-oxo-hexa-decanoyl-ACP | cytosol | 2.3.1.0 | SULKU_RS01870 and SULKU_RS10885 | -
rxn05380_c0: 14-methyl-3-oxo-hexa-decanoyl-ACP:NADP+ oxidoreductase | NADPH + H+ + 14-methyl-3-oxo-hexa-decanoyl-ACP <-> NADP + 14-methyl-3-hydroxy-hexa-decanoyl-ACP | cytosol | 1.1.1.0 | SULKU_RS04715 and SULKU_RS00765 and SULKU_RS01860 | -
rxn05381_c0: 14-methyl-3-hydroxy-hexa-decanoyl-ACP hydro-lyase | 14-methyl-3-hydroxy-hexa-decanoyl-ACP -> H2O + 14-methyl-trans-hexa-dec-2-enoyl-ACP | cytosol | 4.2.1.0 | - | -
rxn05438_c0: 14-methyl-trans-hexa-dec-2-enoyl-ACP:NAD+ oxidoreductase (A-specific) | NADH + H+ + 14-methyl-trans-hexa-dec-2-enoyl-ACP -> NAD + 14-methyl-hexa-decanoyl-ACP | cytosol | 1.3.1.0 | SULKU_RS01485 | -
rxn00973_c0: citrate hydroxymutase | Citrate <-> Isocitrate | cytosol | 4.2.1.3 | SULKU_RS05970 | -
rxn13783_c0: DNA replication | -> DNA replication | cytosol | - | SULKU_RS00015 and SULKU_RS00385 and SULKU_RS08680 and SULKU_RS10995 and SULKU_RS00005 and SULKU_RS02760 and SULKU_RS03415 and SULKU_RS00920 and SULKU_RS00010 and SULKU_RS10475 and SULKU_RS04665 | -
rxn12008_c0: rxn12008 | Isopentenyldiphosphate + all-trans-Heptaprenyl diphosphate -> PPi + H+ + Farnesylfarnesylgeraniol | cytosol | 2.5.1.- | SULKU_RS11515 | -
rxn12637_c0: aminopeptidase | H2O + gly-asp-L <-> Glycine + L-Aspartate | cytosol | 3.4.13.18 | SULKU_RS01080 or SULKU_RS07900 or SULKU_RS10185 | -
rxn12846_c0: Gly-Phe aminopeptidase | H2O + Gly-Phe <-> Glycine + L-Phenylalanine | cytosol | 3.4.11.2 | SULKU_RS01080 or SULKU_RS07900 or SULKU_RS10185 | -
rxn12641_c0: aminopeptidase | H2O + L-alanylglycine <-> Glycine + L-Alanine | cytosol | 3.4.13.18 | SULKU_RS01080 or SULKU_RS07900 or SULKU_RS10185 | -
rxn12847_c0: Gly-Try aminopeptidase | H2O + Gly-Tyr <-> Glycine + L-Tyrosine | cytosol | 3.4.11.2 | SULKU_RS01080 or SULKU_RS07900 or SULKU_RS10185 | -
rxn12646_c0: aminopeptidase | H2O + Gly-Gln <-> Glycine + L-Glutamine | cytosol | 3.4.13.18 | SULKU_RS01080 or SULKU_RS07900 or SULKU_RS10185 | -
rxn12844_c0: Gly-Cys aminopeptidase | H2O + Gly-Cys <-> Glycine + L-Cysteine | cytosol | 3.4.11.2 | SULKU_RS01080 or SULKU_RS07900 or SULKU_RS10185 | -
rxn12634_c0: methionyl aminopeptidase | H2O + gly-glu-L <-> L-Glutamate + Glycine | cytosol | - | SULKU_RS01080 or SULKU_RS07900 or SULKU_RS10185 | -
rxn01210_c0: 10-Formyltetrahydrofolate:L-glutamate ligase (ADP-forming) | ATP + L-Glutamate + 10-Formyltetrahydrofolate -> ADP + Phosphate + H+ + 10-Formyl-THF-L-glutamate | cytosol | 6.3.2.12, 6.3.2.17 | SULKU_RS02645 | -
rxn12640_c0: methionyl aminopeptidase | H2O + ala-L-glu-L <-> L-Glutamate + L-Alanine | cytosol | - | SULKU_RS01080 or SULKU_RS07900 or SULKU_RS10185 | -
rxn02339_c0: 4-Hydroxy-L-glutamate:2-oxoglutarate aminotransferase | 2-Oxoglutarate + 4-Hydroxy-L-glutamate <-> L-Glutamate + 4-Hydroxy-2-oxoglutarate | cytosol | 2.6.1.23 | SULKU_RS11575 and SULKU_RS01305 and SULKU_RS04655 and SULKU_RS07470 | -
rxn12644_c0: methionyl aminopeptidase | H2O + ala-L-Thr-L <-> L-Alanine + L-Threonine | cytosol | - | SULKU_RS01080 or SULKU_RS07900 or SULKU_RS10185 | -
rxn12639_c0: aminopeptidase | H2O + Ala-Gln <-> L-Alanine + L-Glutamine | cytosol | 3.4.13.18 | SULKU_RS01080 or SULKU_RS07900 or SULKU_RS10185 | -
rxn12633_c0: aminopeptidase | H2O + ala-L-asp-L <-> L-Alanine + L-Aspartate | cytosol | 3.4.13.18 | SULKU_RS01080 or SULKU_RS07900 or SULKU_RS10185 | -
rxn12642_c0: aminopeptidase | H2O + Ala-His <-> L-Alanine + L-Histidine | cytosol | 3.4.13.18 | SULKU_RS01080 or SULKU_RS07900 or SULKU_RS10185 | -
rxn12636_c0: methionyl aminopeptidase | H2O + H+ + met-L-ala-L <-> L-Alanine + L-Methionine | cytosol | - | SULKU_RS01080 or SULKU_RS07900 or SULKU_RS10185 | -
rxn12635_c0: aminopeptidase | H2O + Gly-Met <-> Glycine + L-Methionine | cytosol | 3.4.13.18 | SULKU_RS01080 or SULKU_RS07900 or SULKU_RS10185 | -
rxn12845_c0: Gly-Leu aminopeptidase | H2O + Gly-Leu <-> Glycine + L-Leucine | cytosol | 3.4.11.2 | SULKU_RS01080 or SULKU_RS07900 or SULKU_RS10185 | -
rxn12645_c0: methionyl aminopeptidase | H2O + gly-asn-L <-> Glycine + L-Asparagine | cytosol | - | SULKU_RS01080 or SULKU_RS07900 or SULKU_RS10185 | -
rxn13143_c0: Threonine dehydrogenase | NADH + Acetate + Glycine + 2 H+ -> H2O + NAD + L-Threonine | cytosol | - | - | -
rxn11944_c0: Methyltransferase | S-Adenosyl-homocysteine + H+ + 5-Methyltetrahydropteroyltri-L-glutamate <-> S-Adenosyl-L-methionine + Tetrahydropteroyltri-L-glutamate | cytosol | 2.1.1.- | SULKU_RS13655 | -
rxn10060_c0: NAD kinase (dTTP) | NAD + TTP <-> NADP + H+ + dTDP | cytosol | 2.7.1.23 | SULKU_RS07230 | -
rxn12638_c0: methionyl aminopeptidase | H2O + gly-pro-L -> Glycine + L-Proline | cytosol | - | SULKU_RS01080 or SULKU_RS07900 or SULKU_RS10185 | -
rxn05248_c0: FACOAL150(anteiso) | ATP + CoA + fa4 -> PPi + AMP + fa4coa | cytosol | 6.2.1.3 | SULKU_RS01335 | -
rxn05229_c0: NCAIR synthetase and NCAIR mutase | ATP + H2CO3 + AIR -> ADP + Phosphate + H+ + 5'-Phosphoribosyl-4-carboxy-5-aminoimidazole | cytosol | - | SULKU_RS11040 | -
rxn05450_c0: 14-methyl-trans-pentadec-2-enoyl-ACP:NAD+ oxidoreductase (A-specific) | NADH + H+ + 14-methyl-trans-pentadec-2-enoyl-ACP -> NAD + 14-methyl-pentadecanoyl-ACP | cytosol | 1.3.1.0 | SULKU_RS01485 | -
rxn09997_c0: 4-amino-5-hydroxymethyl-2-methylpyrimidine synthetase | H2O + AIR <-> 0.5 O2 + Phosphate + H+ + Glycolaldehyde + Toxopyrimidine | cytosol | - | SULKU_RS03310 | -
rxn01072_c0: Ethanolamine:oxygen oxidoreductase (deaminating) | NH3 + H2O2 + Glycolaldehyde -> H2O + O2 + Aminoethanol | cytosol | 1.4.3.8 | - | -
rxn06673_c0: Acetyl-CoA:carbon-dioxide ligase (ADP-forming) | Acetyl-CoA + Carboxybiotin-carboxyl-carrier protein -> Malonyl-CoA + Holo-[carboxylase] | cytosol | 6.4.1.2 | SULKU_RS01875 and SULKU_RS05690 | -
rxn05448_c0: 10-methyl-trans-undec-2-enoyl-ACP:NAD+ oxidoreductase (A-specific) | NADH + H+ + 10-methyl-trans-undec-2-enoyl-ACP -> NAD + 10-methyl-undecanoyl-ACP | cytosol | 1.3.1.0 | SULKU_RS01485 | -
rxn05425_c0: 10-methyl-undecanoyl-ACP:malonyl-[acyl-carrier-protein] C-acyltransferase (decarboxylating) | Malonyl-acyl-carrierprotein- + 10-methyl-undecanoyl-ACP -> CO2 + ACP + 12-methyl-3-oxo-tridecanoyl-ACP | cytosol | 2.3.1.0 | SULKU_RS01870 and SULKU_RS10885 | -
rxn05426_c0: 12-methyl-3-oxo-tridecanoyl-ACP:NADP+ oxidoreductase | NADPH + H+ + 12-methyl-3-oxo-tridecanoyl-ACP <-> NADP + 12-methyl-3-hydroxy-tridecanoyl-ACP | cytosol | 1.1.1.0 | SULKU_RS04715 and SULKU_RS00765 and SULKU_RS01860 | -
rxn05446_c0: 6-methyl-trans-hept-2-enoyl-ACP:NAD+ oxidoreductase (A-specific) | NADH + H+ + 6-methyl-trans-hept-2-enoyl-ACP -> NAD + 6-methyl-heptanoyl-ACP | cytosol | 1.3.1.0 | SULKU_RS01485 | -
rxn05417_c0: 6-methyl-heptanoyl-ACP:malonyl-[acyl-carrier-protein] C-acyltransferase (decarboxylating) | Malonyl-acyl-carrierprotein- + 6-methyl-heptanoyl-ACP -> CO2 + ACP + 8-methyl-3-oxo-nonanoyl-ACP | cytosol | 2.3.1.0 | SULKU_RS01870 and SULKU_RS10885 | -
rxn05418_c0: 8-methyl-3-oxo-nonanoyl-ACP:NADP+ oxidoreductase | NADPH + H+ + 8-methyl-3-oxo-nonanoyl-ACP <-> NADP + 8-methyl-3-hydroxy-nonanoyl-ACP | cytosol | 1.1.1.0 | SULKU_RS04715 and SULKU_RS01860 and SULKU_RS00765 | -
rxn09562_c0: guanylate kinase (GMP:dATP) | H+ + dATP + GMP <-> GDP + dADP | cytosol | - | SULKU_RS01235 | -
rxn13784_c0: RNA transcription | -> RNA transcription | cytosol | - | SULKU_RS11550 and SULKU_RS08600 and SULKU_RS02535 and SULKU_RS11410 and SULKU_RS00045 and SULKU_RS00390 and SULKU_RS12710 and SULKU_RS02915 and SULKU_RS04970 and SULKU_RS12205 and SULKU_RS02450 and SULKU_RS05015 and SULKU_RS01505 and SULKU_RS11415 | -
rxn00058_c0: Ferrocytochrome-c:oxygen oxidoreductase | O2 + 4 H+ + 4 Cytochrome c2+ <-> 2 H2O + 4 Cytochrome c3+ | cytosol | 1.7.2.1, 1.9.3.1 | SULKU_RS11810 or SULKU_RS11815 or SULKU_RS11820 or (SULKU_RS12300 and SULKU_RS11825) | -
rxn05735_c0: aldehyde dehydrogenase (aminoacetaldehyde, NAD) | H2O + NAD + Aminoacetaldehyde -> NADH + Glycine + 2 H+ | cytosol | - | SULKU_RS01190 and SULKU_RS12970 | -
rxn12643_c0: aminopeptidase | H2O + Ala-Leu -> L-Alanine + L-Leucine | cytosol | 3.4.13.18 | SULKU_RS01080 or SULKU_RS07900 or SULKU_RS10185 | -
rxn05251_c0: FACOAL170(anteiso) | ATP + CoA + fa12 -> PPi + AMP + fa12coa | cytosol | 6.2.1.3 | SULKU_RS01335 | -
rxn13782_c0: Protein biosynthesis | -> Protein biosynthesis | cytosol | - | SULKU_RS06885 and SULKU_RS11210 and SULKU_RS11560 and SULKU_RS01205 and SULKU_RS00375 and SULKU_RS04015 and SULKU_RS11420 and SULKU_RS01045 and SULKU_RS03420 and SULKU_RS06230 and SULKU_RS01040 and SULKU_RS03780 and SULKU_RS00990 and SULKU_RS01055 and SULKU_RS01010 and SULKU_RS01000 and SULKU_RS10830 and SULKU_RS02540 and SULKU_RS00520 and SULKU_RS01030 and SULKU_RS00975 and SULKU_RS01070 and SULKU_RS01245 and SULKU_RS04185 and SULKU_RS05065 and SULKU_RS11775 and SULKU_RS11545 and SULKU_RS00985 and SULKU_RS01565 and SULKU_RS01060 and SULKU_RS11555 and SULKU_RS01015 and SULKU_RS03615 and SULKU_RS11780 and SULKU_RS02520 and SULKU_RS03800 and SULKU_RS11915 and SULKU_RS01005 and SULKU_RS00980 and SULKU_RS04470 and SULKU_RS05865 and SULKU_RS11405 and SULKU_RS07125 and SULKU_RS00550 and SULKU_RS00540 and SULKU_RS04010 and SULKU_RS05905 and SULKU_RS04745 and SULKU_RS11565 and SULKU_RS11400 and SULKU_RS01905 and SULKU_RS04465 and SULKU_RS01050 and SULKU_RS01025 and SULKU_RS09475 and SULKU_RS02630 and SULKU_RS11425 and SULKU_RS08825 and SULKU_RS01020 and SULKU_RS01065 and SULKU_RS01035 and SULKU_RS00995 and SULKU_RS09290 and SULKU_RS11600 and SULKU_RS00555 and SULKU_RS03785 and SULKU_RS11060 and SULKU_RS03410 and SULKU_RS11430 and SULKU_RS03700 | -
rxn02187_c0: 2-Acetolactate methylmutase | ALCTT <-> 2-Oxo-3-hydroxyisovalerate | cytosol | 5.4.99.3 | SULKU_RS02945 | -
rxn05460_c0: 3-Oxooctodecanoyl-ACP:malonyl-[acyl-carrier-protein] C-acyltransferase (decarboxylating) | hexadecanoyl-acp + Malonyl-acyl-carrierprotein- -> CO2 + ACP + 3-Oxooctodecanoyl-ACP | cytosol | 2.3.1.0 | SULKU_RS01870 and SULKU_RS10885 | -
rxn05461_c0: 3-Hydroxyoctodecanoyl-ACP:NADP+ oxidoreductase | NADPH + H+ + 3-Oxooctodecanoyl-ACP <-> NADP + 3-Hydroxyoctodecanoyl-ACP | cytosol | 1.1.1.0 | SULKU_RS04715 and SULKU_RS01860 and SULKU_RS00765 | -
rxn04132_c0: rxn04132 | H2O + 5-Hydroxyisourate -> CO2 + H+ + (R)-Allantoin | cytosol | - | - | -
rxn05247_c0: FACOAL140(ISO) | ATP + CoA + fa1 -> PPi + AMP + fa1coa | cytosol | 6.2.1.3 | SULKU_RS01335 | -
rxn05445_c0: 4-methyl-trans-pent-2-enoyl-ACP:NAD+ oxidoreductase (A-specific) | NADH + H+ + 4-methyl-trans-pent-2-enoyl-ACP -> NAD + 4-methyl-pentanoyl-ACP | cytosol | 1.3.1.0 | SULKU_RS01485 | -
rxn05413_c0: 4-methyl-pentanoyl-ACP:malonyl-[acyl-carrier-protein] C-acyltransferase (decarboxylating) | Malonyl-acyl-carrierprotein- + 4-methyl-pentanoyl-ACP -> CO2 + ACP + 6-methyl-3-oxo-heptanoyl-ACP | cytosol | 2.3.1.0 | SULKU_RS01870 and SULKU_RS10885 | -
rxn05414_c0: 6-methyl-3-oxo-heptanoyl-ACP:NADP+ oxidoreductase | NADPH + H+ + 6-methyl-3-oxo-heptanoyl-ACP <-> NADP + 6-methyl-3-hydroxy-heptanoyl-ACP | cytosol | 1.1.1.0 | SULKU_RS04715 and SULKU_RS00765 and SULKU_RS01860 | -
rxn05449_c0: 12-methyl-trans-tridec-2-enoyl-ACP:NAD+ oxidoreductase (A-specific) | NADH + H+ + 12-methyl-trans-tridec-2-enoyl-ACP -> NAD + 12-methyl-tridecanoyl-ACP | cytosol | 1.3.1.0 | SULKU_RS01485 | -
rxn05429_c0: 12-methyl-tridecanoyl-ACP:malonyl-[acyl-carrier-protein] C-acyltransferase (decarboxylating) | Malonyl-acyl-carrierprotein- + 12-methyl-tridecanoyl-ACP -> CO2 + ACP + 14-methyl-3-oxo-pentadecanoyl-ACP | cytosol | 2.3.1.0 | SULKU_RS01870 and SULKU_RS10885 | -
rxn05430_c0: 14-methyl-3-oxo-pentadecanoyl-ACP:NADP+ oxidoreductase | NADPH + H+ + 14-methyl-3-oxo-pentadecanoyl-ACP <-> NADP + 14-methyl-3-hydroxy-pentadecanoyl-ACP | cytosol | 1.1.1.0 | SULKU_RS04715 and SULKU_RS00765 and SULKU_RS01860 | -
rxn00743_c0: Glycerone phosphate phosphohydrolase (alkaline optimum) | H2O + Glycerone-phosphate -> Phosphate + Glycerone | cytosol | 3.1.3.1, 3.1.3.2 | SULKU_RS08915 and SULKU_RS10380 | -
rxn10202_c0: glycerol-3-phosphate: acyl-coa acyltransferase (16:0) | H+ + Glycerol-3-phosphate + Palmitoyl-CoA -> CoA + 1-hexadecanoyl-sn-glycerol 3-phosphate | cytosol | 2.3.1.15 | SULKU_RS02235 and SULKU_RS10880 | -
rxn10211_c0: palmitoyl-1-acylglycerol-3-phosphate O-acyltransferase | Palmitoyl-CoA + 1-hexadecanoyl-sn-glycerol 3-phosphate -> CoA + 1,2-dihexadecanoyl-sn-glycerol 3-phosphate | cytosol | 2.3.1.51 | SULKU_RS01975 | -
rxn05252_c0: FACOAL170(ISO) | ATP + CoA + fa11 -> PPi + AMP + fa11coa | cytosol | 6.2.1.3 | SULKU_RS01335 | -
rxn00558_c0: D-glucose-6-phosphate aldose-ketose-isomerase | D-glucose-6-phosphate <-> D-fructose-6-phosphate | cytosol | 5.3.1.9 | SULKU_RS06415 and SULKU_RS05950 | -
rxn05249_c0: FACOAL150(ISO) | ATP + CoA + fa3 -> PPi + AMP + fa3coa | cytosol | 6.2.1.3 | SULKU_RS01335 | -
rxn05447_c0: 8-methyl-trans-non-2-enoyl-ACP:NAD+ oxidoreductase (A-specific) | NADH + H+ + 8-methyl-trans-non-2-enoyl-ACP -> NAD + 8-methyl-nonanoyl-ACP | cytosol | 1.3.1.0 | SULKU_RS01485 | -
rxn05421_c0: 8-methyl-nonanoyl-ACP:malonyl-[acyl-carrier-protein] C-acyltransferase (decarboxylating) | Malonyl-acyl-carrierprotein- + 8-methyl-nonanoyl-ACP -> CO2 + ACP + 10-methyl-3-oxo-undecanoyl-ACP | cytosol | 2.3.1.0 | SULKU_RS01870 and SULKU_RS10885 | -
rxn05422_c0: 10-methyl-3-oxo-undecanoyl-ACP:NADP+ oxidoreductase | NADPH + H+ + 10-methyl-3-oxo-undecanoyl-ACP <-> NADP + 10-methyl-3-hydroxy-undecanoyl-ACP | cytosol | 1.1.1.0 | SULKU_RS04715 and SULKU_RS01860 and SULKU_RS00765 | -
rxn05740_c0: 1,4-alpha-glucan-branching enzyme | Phosphate + Glycogen <-> Glucose-1-phosphate + glycogen(n-1) | cytosol | - | SULKU_RS06420 | -
rxn04133_c0: rxn04133 | H2O + 5-Hydroxyisourate -> CO2 + H+ + Allantoin | cytosol | - | - | -
rxn00231_c0: Acetamide amidohydrolase | H2O + Acetamide -> NH3 + Acetate | cytosol | 3.5.1.4 | SULKU_RS12800 | -
rxn06526_c0: protein-dithiol:NADP+ oxidoreductase | NADP + Protein dithiol <-> NADPH + H+ + Protein disulfide | cytosol | 1.8.1.8 | SULKU_RS13765 and SULKU_RS05160 | -
rxn05464_c0: trans-Octodec-2-enoyl-ACP:NAD+ oxidoreductase (A-specific) | NADH + H+ + trans-Octodec-2-enoyl-ACP -> NAD + Octodecanoyl-ACP | cytosol | 1.3.1.0 | SULKU_RS01485 | -
rxn00137_c0: Adenosine 3',5'-bisphosphate 3'-phosphohydrolase | H2O + Adenosine 3-5-bisphosphate -> Phosphate + AMP | cytosol | 3.1.3.7 | - | -
rxn12225_c0: 2-octaprenylphenol hydroxylase | O2 + 2 2-Octaprenylphenol -> 2 2-Octaprenyl-6-hydroxyphenol | cytosol | - | - | -
rxn04675_c0: menaquinone biosynthesis protein-related | 2-Oxoglutarate + H+ + Isochorismate -> CO2 + Pyruvate + SHCHC | cytosol | 2.5.1.64, 4.1.1.71, 4.1.3.- | - | -
rxn05938_c0: pyruvate ferredoxin oxidoreductase | CO2 + Acetyl-CoA + H+ + Reducedferredoxin <-> CoA + Pyruvate + Oxidizedferredoxin | cytosol | 1.2.7.1 | SULKU_RS11740 or SULKU_RS11725 or SULKU_RS11730 or SULKU_RS11735 or SULKU_RS09330 | -
rxn02185_c0: 2-Acetolactate pyruvate-lyase (carboxylating) | TPP + ALCTT <-> Pyruvate + 2-Hydroxyethyl-ThPP | cytosol | 2.2.1.6 | SULKU_RS07490 and SULKU_RS07495 | -
rxn03194_c0: (S)-2-Aceto-2-hydroxybutanoate pyruvate-lyase (carboxylating) | 2-Oxobutyrate + 2-Hydroxyethyl-ThPP <-> TPP + 2-Aceto-2-hydroxybutanoate | cytosol | 2.2.1.6 | SULKU_RS07490 and SULKU_RS07495 | -
rxn05902_c0: sulphite reductase | 3 H2O + H2S + 3 Oxidizedferredoxin <-> 6 H+ + Sulfite + 3 Reducedferredoxin | cytosol | 1.8.7.1 | SULKU_RS05345 | -
rxn12224_c0: 2-octaprenyl-6-methoxyphenol hydroxylase | O2 + 2-Octaprenyl-6-methoxyphenol -> H2O + 2-Octaprenyl-6-methoxy-1,4-benzoquinone | cytosol | - | - | -
rxn00125_c0: S-Adenosyl-L-methionine hydrolase | H+ + 5-Methylthioadenosine + L-Homoserine -> H2O + S-Adenosyl-L-methionine | cytosol | 3.3.1.2 | - | -
rxn12239_c0: 4-hydroxy-benzyl-alcohol dehydrogenase | NAD + 4-Hydroxy-benzylalcohol -> NADH + H+ + p-Hydroxybenzaldehyde | cytosol | - | - | -
rxn07438_c0: peptide-methionine:thioredoxin-disulfide S-oxidoreductase | H2O + trdox + Peptide-L-methionine <-> trdrd + Peptide-L-methionine (R)-S-oxide | cytosol | 1.8.4.12 | SULKU_RS03090 | -
rxn09296_c0: hydrogen peroxide reductase (thioredoxin) | H2O2 + trdrd -> 2 H2O + trdox | cytosol | 1.11.1.- | SULKU_RS10840 and SULKU_RS01135 | -